Transport, extracellular in Limosilactobacillus reuteri
Subsystem of Lreu_3c6 (Lactobacillus_reuteri_MM41A_GEM), a genome-scale metabolic model of Limosilactobacillus reuteri. It holds 39 reactions and 22 genes.
The model file names no subsystems; reactions are grouped by the subsystem or pathway that their identifiers have in BiGG, VMH, KEGG or MetaCyc, so a group may be only a fragment of its pathway.

reaction | equation | compartment | EC | gene rule | PMID
2MBALDt: 2 Methylbutanal transport  extracellular | 2 methylbutyraldehyde [cytosol] <-> 2 methylbutyraldehyde [extracellular space] | several | - | - | -
ABUTt2r: 4 aminobutyrate reversible transport in via proton symport | 4-Aminobutanoate [extracellular space] + H+ [extracellular space] <-> 4-Aminobutanoate [cytosol] + H+ [cytosol] | several | - | - | -
ACALDt: Acetaldehyde reversible transport | Acetaldehyde [extracellular space] <-> Acetaldehyde [cytosol] | several | - | - | -
ACMANApts: N-acetyl-D-mannosamine transport via PTS | N-Acetyl-D-mannosamine [extracellular space] + Phosphoenolpyruvate [cytosol] -> N-Acetyl-D-mannosamine 6-phosphate [cytosol] + Pyruvate [cytosol] | several | - | - | -
PYRt2: Pyruvate transport in via proton symport | H+ [extracellular space] + Pyruvate [extracellular space] <-> H+ [cytosol] + Pyruvate [cytosol] | several | - | - | -
ACt2r: Acetate reversible transport via proton symport | Acetate [extracellular space] + H+ [extracellular space] <-> Acetate [cytosol] + H+ [cytosol] | several | - | - | -
ADEt2: adenine transport via proton symport reversible | Adenine [default] + H+ [extracellular space] <-> Adenine [cytosol] + H+ [cytosol] | several | - | LRLP16767_RS02325 | -
AKGt2r: 2 oxoglutarate reversible transport via symport | 2-Oxoglutarate [extracellular space] + H+ [extracellular space] <-> 2-Oxoglutarate [cytosol] + H+ [cytosol] | several | - | - | -
ALAt2r: L alanine reversible transport via proton symport | L-Alanine [extracellular space] + H+ [extracellular space] <-> L-Alanine [cytosol] + H+ [cytosol] | several | - | LRLP16767_RS02915 or LLMG_RS01930_missing | -
ARGt2r: L-arginine transport in via proton symport | L-Arginine [extracellular space] + H+ [extracellular space] -> L-Arginine [cytosol] + H+ [cytosol] | several | - | LRLP16767_RS09480 | -
CITt2r: Citrate reversible transport via symport | Citrate [extracellular space] + H+ [extracellular space] -> Citrate [cytosol] + H+ [cytosol] | several | - | - | - Closed in the default model.
CO2t: CO2 transporter via diffusion | CO2 [extracellular space] <-> CO2 [cytosol] | several | - | - | -
CSNt6: cytosine transport inout via proton symporter | Cytosine [default] + H+ [extracellular space] <-> Cytosine [cytosol] + H+ [cytosol] | several | - | LRLP16767_RS02325 | -
CYSt2r: L cysteine reversible transport via proton symport | L-Cysteine [extracellular space] + H+ [extracellular space] -> L-Cysteine [cytosol] + H+ [cytosol] | several | - | - | -
Coabc: Cobalt transport via ABC system | ATP [cytosol] + Co2+ [extracellular space] + H2O [cytosol] -> ADP [cytosol] + Co2+ [cytosol] + H+ [cytosol] + Phosphate [cytosol] | several | - | LRLP16767_RS08920 or LRLP16767_RS08910 or LRLP16767_RS00535 or LRLP16767_RS00540 or LRLP16767_RS08915 or LRLP16767_RS00545 | -
ETOHt: Ethanol reversible transport | Ethanol [extracellular space] <-> Ethanol [cytosol] | several | - | - | -
FUCt: L fucose transport via proton symport | L-Fucose [default] + H+ [extracellular space] <-> L-Fucose [default] + H+ [cytosol] | several | - | LRLP16767_RS00790 | -
GCALDt: Glycoaldehydye reversible transport | Glycolaldehyde [extracellular space] <-> Glycolaldehyde [cytosol] | several | - | - | -
GLYCt: Glycerol transport via channel | Glycerol [extracellular space] -> Glycerol [cytosol] | several | - | LLMG_RS04450_missing or LRLP16767_RS01255 or LLMG_RS11665_missing | -
GLYt2r: Glycine reversible transport via proton symport | Glycine [extracellular space] + H+ [extracellular space] <-> Glycine [cytosol] + H+ [cytosol] | several | - | LRLP16767_RS02915 or LLMG_RS01930_missing | -
GUAt2r: Guanine reversible transport via proton symport | Guanine [extracellular space] + H+ [extracellular space] -> Guanine [cytosol] + H+ [cytosol] | several | - | LRLP16767_RS02325 or LRLP16767_RS04095 | -
H2Ot: H2O transport via diffusion | H2O [extracellular space] <-> H2O [cytosol] | several | - | - | -
HXANt2r: Hypoxanthine reversible transport via proton symport | H+ [extracellular space] + Hypoxanthine [extracellular space] -> H+ [cytosol] + Hypoxanthine [cytosol] | several | - | LRLP16767_RS04095 | -
LCTSt: lactose transport in/out via proton symport | H+ [extracellular space] + Lactose [extracellular space] <-> H+ [cytosol] + Lactose [cytosol] | several | - | LRLP16767_RS05050 or LRLP16767_RS01175 | -
LYSt2r: L lysine reversible transport via proton symport | H+ [extracellular space] + L-Lysine [extracellular space] <-> H+ [cytosol] + L-Lysine [cytosol] | several | - | LRLP16767_RS00255 or LLMG_RS01980_missing | -
L_LACt2r: L lactate reversible transport via proton symport | H+ [extracellular space] + L-Lactate [extracellular space] <-> H+ [cytosol] + L-Lactate [cytosol] | several | - | - | -
MALTt2: maltose transport in via proton symport | H+ [extracellular space] + Maltose [default] -> H+ [cytosol] + Maltose [cytosol] | several | - | LRLP16767_RS03310 | -
MELIBt2: melibiose transport in via symport | H+ [extracellular space] + Melibiose [default] -> H+ [cytosol] + Melibiose [default] | several | - | LRLP16767_RS01175 | -
METt2r: L methionine reversible transport via proton symport | H+ [extracellular space] + L-Methionine [extracellular space] -> H+ [cytosol] + L-Methionine [cytosol] | several | - | - | -
NACt: Nicotinic acid transport | Nicotinate [extracellular space] -> Nicotinate [cytosol] | several | - | - | -
NH4t: Ammonia reversible transport | Ammonium [extracellular space] <-> Ammonium [cytosol] | several | - | LRLP16767_RS01145 | -
NMNP: NMN permease | NMN [extracellular space] -> NMN [cytosol] | several | - | LLMG_RS08645_missing | -
O2t: O2 transport  diffusion | O2 [extracellular space] -> O2 [cytosol] | several | - | - | - Closed in the default model.
OROATP: Orotic acid transport inout via proton symporter | H+ [extracellular space] + Orotate [extracellular space] <-> H+ [cytosol] + Orotate [cytosol] | several | - | - | -
PACALDt: Phenylacetaldehyde transport  extracellular | Phenylacetaldehyde [cytosol] <-> Phenylacetaldehyde [extracellular space] | several | - | - | -
PNTOt2: Pantothenate reversible transport via proton symport | H+ [extracellular space] + (R)-Pantothenate [extracellular space] <-> H+ [cytosol] + (R)-Pantothenate [cytosol] | several | - | - | -
RIBt2: Ribose transport in via proton symporter | H+ [extracellular space] + D-Ribose [extracellular space] -> H+ [cytosol] + D-Ribose [cytosol] | several | - | - | -
SUCCt2r: Succinate transport via proton symport | H+ [extracellular space] + Succinate [extracellular space] <-> H+ [cytosol] + Succinate [cytosol] | several | - | - | -
TREt: trehalose transport in/out via proton symport | H+ [extracellular space] + Trehalose [extracellular space] <-> H+ [cytosol] + Trehalose [cytosol] | several | - | LRLP16767_RS03310 | -

Genes: LRLP16767_RS02325, LRLP16767_RS02915, LLMG_RS01930_missing, LRLP16767_RS09480, LRLP16767_RS08920, LRLP16767_RS08910, LRLP16767_RS00535, LRLP16767_RS00540, LRLP16767_RS08915, LRLP16767_RS00545, LRLP16767_RS00790, LLMG_RS04450_missing, LRLP16767_RS01255, LLMG_RS11665_missing, LRLP16767_RS04095, LRLP16767_RS05050, LRLP16767_RS01175, LRLP16767_RS00255, LLMG_RS01980_missing, LRLP16767_RS03310, LRLP16767_RS01145, LLMG_RS08645_missing